Biosynthesis of type II polyketide products in Chromobacterium haemolyticum
Subsystem of 394935.39 (emmamglass/ProbioticsAndWomensHealth), a genome-scale metabolic model of Chromobacterium haemolyticum. It holds 3 reactions and 2 genes.
The model file names no subsystems; reactions are grouped by the subsystem or pathway that their identifiers have in BiGG, VMH, KEGG or MetaCyc, so a group may be only a fragment of its pathway.
Identifiers like sdv:BN159_2506 are KEGG genes, often of other species, which seem to stand in for this genome's matching genes.

reaction | equation | compartment | EC | gene rule | PMID
rxn04527 | (S)-DNPA + 2 H+ <=> 5-Deoxodihydrokalafungin | cytosol | - | sdv:BN159_2506 | -
aclacinomycin N:oxygen oxidoreductase | (1R,2R,4S)-2-ethyl-2,7-dihydroxy-1-(methoxycarbonyl)-6,11-dioxo-4-{[2,3,6-trideoxy-4-O-{2,6-dideoxy-4-O-[(2S,5S,6S)-5-hydroxy-6-methyltetrahydro-2H-pyran-2-yl]-alpha-L-lyxo-hexopyranosyl}-3-(dimethylammonio)-alpha-L-lyxo-hexopyranosyl]oxy}-1,2,3,4,6,11-hexahydrotetracen-5-olate + O2 => (1R,2R,4S)-2-ethyl-2,7-dihydroxy-1-(methoxycarbonyl)-6,11-dioxo-4-{[2,3,6-trideoxy-4-O-{2,6-dideoxy-4-O-[(2R,6S)-6-methyl-5-oxotetrahydro-2H-pyran-2-yl]-alpha-L-lyxo-hexopyranosyl}-3-(dimethylammonio)-alpha-L-lyxo-hexopyranosyl]oxy}-1,2,3,4,6,11-hexahydrotetracen-5-olate + H2O2 | cytosol | 1.1.3.-, 1.1.3.45 | ag:ABI15166 | -
aclacinomycin A:oxygen oxidoreductase | O2 + (1R,2R,4S)-2-ethyl-2,7-dihydroxy-1-(methoxycarbonyl)-6,11-dioxo-4-{[2,3,6-trideoxy-4-O-{2,6-dideoxy-4-O-[(2R,6S)-6-methyl-5-oxotetrahydro-2H-pyran-2-yl]-alpha-L-lyxo-hexopyranosyl}-3-(dimethylammonio)-alpha-L-lyxo-hexopyranosyl]oxy}-1,2,3,4,6,11-hexahydrotetracen-5-olate => (1R,2R,4S)-2-ethyl-2,7-dihydroxy-1-(methoxycarbonyl)-6,11-dioxo-4-{[2,3,6-trideoxy-4-O-{2,6-dideoxy-4-O-[(2R,6S)-6-methyl-5-oxo-5,6-dihydro-2H-pyran-2-yl]-alpha-L-lyxo-hexopyranosyl}-3-(dimethylazaniumyl)-alpha-L-lyxo-hexopyranosyl]oxy}-1,2,3,4,6,11-hexahydrotetracen-5-olate + H2O2 | cytosol | 1.3.3.-, 1.3.3.14 | ag:ABI15166 | -